C5-Branched dibasic acid metabolism - Microbacterium sp. BH-3-3-3
KEGG pathway mih00660
Organism: Microbacterium sp. BH-3-3-3 (Prokaryotes > Bacteria > Actinomycetota > Microbacterium)
Genes are placed on KEGG's reference pathway by orthology. The organism may not use every step.
Class: Metabolism > Carbohydrate metabolism

[Isoleucine biosynthesis, pyruvate => 2-oxobutanoate (module M00535, partly present)]
1) Pyruvate => (R)-2-Methylmalate. Reaction R07399. No gene is listed for this step.
2) (R)-2-Methylmalate <=> 2-Methylmaleate. (R)-2-Methylmalate <=> 2-Methylmaleate + H2O (R03896, EC 4.2.1.35). Catalysed by 3-isopropylmalate/(R)-2-methylmalate dehydratase large subunit: BJP65_16055; 3-isopropylmalate/(R)-2-methylmalate dehydratase small subunit: BJP65_16060.
3) 2-Methylmaleate <=> D-erythro-3-Methylmalate. 2-Methylmaleate + H2O <=> D-erythro-3-Methylmalate (R03898, EC 4.2.1.35). Catalysed by 3-isopropylmalate/(R)-2-methylmalate dehydratase large subunit: BJP65_16055; 3-isopropylmalate/(R)-2-methylmalate dehydratase small subunit: BJP65_16060.
4) D-erythro-3-Methylmalate <=> 2-Oxobutanoate. 2-Oxobutanoate + CO2 + NADH + H+ <=> D-erythro-3-Methylmalate + NAD+ (R00994, EC 1.1.1.85). Catalysed by 3-isopropylmalate dehydrogenase: BJP65_15935.

[Further reactions]
Pyruvate => (S)-2-Acetolactate. (S)-2-Acetolactate + CO2 <=> 2 Pyruvate (R00226, EC 2.2.1.6). Catalysed by acetolactate synthase I/II/III large subunit: BJP65_15895, BJP65_05135; acetolactate synthase I/III small subunit: BJP65_15900.
(S)-2-Acetolactate => (R)-Acetoin. (S)-2-Acetolactate <=> (R)-Acetoin + CO2 (R02948, EC 4.1.1.5). Catalysed by acetolactate decarboxylase: BJP65_14455.
Itaconate <=> Itaconyl-CoA. ATP + Itaconate + CoA <=> ADP + Orthophosphate + Itaconyl-CoA (R02404, EC 6.2.1.5). Catalysed by succinyl-CoA synthetase alpha subunit: BJP65_05350; succinyl-CoA synthetase beta subunit: BJP65_05355.
